Pathway: Naphthalene degradation - Brucella suis bv. 3
KEGG pathway bsz00626
Organism: Brucella suis bv. 3 (Prokaryotes > Bacteria > Alphaproteobacteria > Brucella)
Projected from a reference pathway through KEGG orthologs, so not all of it need apply to this organism.
Class: Metabolism > Xenobiotics biodegradation and metabolism

Reactions:
1-Hydroxymethylnaphthalene => 1-Naphthaldehyde. 1-Hydroxymethylnaphthalene + NAD+ <=> 1-Naphthaldehyde + NADH + H+ (R06917, EC 1.1.1.1). Catalysed by S-(hydroxymethyl)glutathione dehydrogenase / alcohol dehydrogenase: DK67_67; alcohol dehydrogenase, propanol-preferring: DK67_1956, DK67_2035.
(2-Naphthyl)methanol => 2-Naphthaldehyde. (2-Naphthyl)methanol + NAD+ <=> 2-Naphthaldehyde + NADH + H+ (R06927, EC 1.1.1.1). Catalysed by S-(hydroxymethyl)glutathione dehydrogenase / alcohol dehydrogenase: DK67_67; alcohol dehydrogenase, propanol-preferring: DK67_1956, DK67_2035.
